glycogen biosynthesis I (from ADP-D-Glucose) in an organism or community that the file does not name
Subsystem of ec042 (PaulineGHG/aucomana), a genome-scale metabolic model of an organism or community that the file does not name. It holds 4 reactions and 7 genes.

- H+ + ATP + α-D-glucopyranose 1-phosphate => ADP-α-D-glucose + diphosphate in the cytosol. glucose-1-phosphate adenylyltransferase, encoded by (EC042_3697) or (EC042_2031).
- ADP-α-D-glucose + a (1→4)-α-D-glucan <=> ADP + a (1→4)-α-D-glucan in the cytosol. glycogen synthase, encoded by EC042_3696.
- a (1→4)-α-D-glucan => a glycogen in the cytosol. 1,4-alpha-glucan branching enzyme, encoded by EC042_3699.
- α-D-glucopyranose 1-phosphate <=> D-glucopyranose 6-phosphate in the cytosol. phosphoglucomutase, encoded by (EC042_0716) or (EC042_3467 and EC042_2275).